1697781.0 (lanl/friendlyNets): Cysteine and methionine metabolism
Organism: Clostridia bacterium UC5.1-2E3
16 reactions and 17 genes.
The model file names no subsystems; reactions are grouped by the subsystem or pathway that their identifiers have in BiGG, VMH, KEGG or MetaCyc, so a group may be only a fragment of its pathway.

reaction | equation | compartment | EC | gene rule | PMID
acetyl-CoA:L-serine O-acetyltransferase | Acetyl-CoA + L-Serine -> CoA + O-Acetyl-L-serine | cytosol | 2.3.1.30 | MCX7923704.1 or MCX7920937.1 | -
O3-acetyl-L-serine:hydrogen-sulfide 2-amino-2-carboxyethyltransferase | H2S + O-Acetyl-L-serine -> Acetate + L-Cysteine | cytosol | 2.5.1.47, 2.5.1.65 | MCX7923565.1 | -
O-Acetyl-L-homoserine succinate-lyase (adding cysteine) | L-Cysteine + O-Acetyl-L-homoserine <-> Acetate + H+ + Cystathionine | cytosol | 2.5.1.48 | MCX7923567.1 | -
RXN-721 | L-Cysteine + O-Acetyl-L-homoserine <-> (2R)-2-azaniumyl-4-{[(2R)-2-azaniumyl-2-carboxylatoethyl]sulfanyl}butanoate + Acetate + H+ | cytosol | - | MCX7923567.1 | -
O-Succinyl-L-homoserine succinate-lyase (adding cysteine) | L-Cysteine + O-Succinyl-L-homoserine <-> Succinate + H+ + (2R)-2-azaniumyl-4-{[(2R)-2-azaniumyl-2-carboxylatoethyl]sulfanyl}butanoate | cytosol | 2.5.1.48, 4.2.99.9 | MCX7923568.1 or MCX7923567.1 | -
L-Cysteine:2-oxoglutarate aminotransferase | 2-Oxoglutarate + L-Cysteine <-> Mercaptopyruvate + L-Glutamate | cytosol | 2.6.1.1, 2.6.1.3 | MCX7924028.1 or MCX7924054.1 or MCX7921985.1 or MCX7922180.1 or MCX7922324.1 or MCX7921878.1 | -
S-methyl-5'-thioadenosine:phosphate S-methyl-5-thio-alpha-D-ribosyl-transferase | 5-Methylthioadenosine + Phosphate <-> Adenine + methylthioribose-1-phosphate | cytosol | 2.4.2.28 | MCX7921797.1 | -
5-Methylthio-5-deoxy-D-ribose-1-phosphate ketol-isomerase | methylthioribose-1-phosphate <-> methylthioribulose-1-phosphate | cytosol | 5.3.1.23 | MCX7921796.1 | -
O-acetyl-L-homoserine acetate-lyase (L-homocysteine forming) | O-Acetyl-L-homoserine + H2S2O3 + trdrd -> Acetate + H+ + Sulfite + Homocysteine + trdox | cytosol | - | MCX7923568.1 | -
5-Methyltetrahydrofolate:L-homocysteine S-methyltransferase | Homocysteine + 5-Methyltetrahydrofolate <-> L-Methionine + Tetrahydrofolate | cytosol | 2.1.1.13 | MCX7923411.1 | -
ATP:L-methionine S-adenosyltransferase | L-Methionine + H2O + ATP -> Phosphate + PPi + S-Adenosyl-L-methionine + H+ | cytosol | 2.5.1.6 | MCX7923025.1 | -
S-Adenosyl-L-homocysteine hydrolase | H2O + S-Adenosyl-homocysteine <-> Homocysteine + Adenosine | cytosol | 3.3.1.1 | MCX7923199.1 | -
O-acetyl-L-homoserine:hydrogen sulfide S-(3-amino-3-carboxypropyl)transferase | H2S + O-Acetyl-L-homoserine -> Acetate + Homocysteine | cytosol | 2.5.1.49, 4.2.99.10 | MCX7923568.1 | -
Succinyl-CoA:L-homoserine O-succinyltransferase | Succinyl-CoA + L-Homoserine -> CoA + O-Succinyl-L-homoserine | cytosol | 2.3.1.46 | MCX7923527.1 | -
O4-succinyl-L-homoserine:hydrogen sulfide S-(3-amino-3-carboxypropyl)transferase | O-Succinyl-L-homoserine + H2S -> Succinate + Homocysteine | cytosol | 2.5.1.-, 2.5.1.48 | MCX7923568.1 or MCX7923567.1 | -
O-Succinyl-L-homoserine succinate-lyase (deaminating; 2-oxobutanoate-forming) | H2O + O-Succinyl-L-homoserine -> NH3 + Succinate + H+ + 2-Oxobutyrate | cytosol | 2.5.1.48, 4.3.1.- | MCX7923567.1 | -

Genes: MCX7923704.1, MCX7920937.1, MCX7923565.1, MCX7921796.1, MCX7921797.1, MCX7923568.1, MCX7923567.1, MCX7923025.1, MCX7924028.1, MCX7924054.1, MCX7921985.1, MCX7922180.1, MCX7922324.1, MCX7921878.1, MCX7923411.1, MCX7923199.1, MCX7923527.1